# De Novo Triacylglycerol Biosynthesis TG(18:0/14:1(9Z)/20:3(5Z,8Z,11Z)) (PW134781)

Organism: Mus musculus
Category: Metabolic
Propagated by homology from PW019279

## Description
A triglyceride (TG, triacylglycerol, TAG, or triacylglyceride) is an ester derived from glycerol and three fatty acids. Triglycerides are the main constituents of body fat in humans and other animals, as well as vegetable fat. They are also present in the blood to enable the bidirectional transference of adipose fat and blood glucose from the liver, and are a major component of human skin oils. (Wikipedia) De novo biosynthesis of triglycerides is also known as the phosphatidic acid pathway, and it is mainly associated with the liver and adipose tissue. All membrane-localized enzymes are coloured dark green in the image. First, dihydroxyacetone phosphate (or glycerone phosphate) from glycolysis is used by the cytosolic enzyme glycerol-3-phosphate dehydrogenase [NAD(+)] to synthesize sn-glycerol 3-phosphate. Second, the mitochondrial outer membrane enzyme glycerol-3-phosphate acyltransferase esterifies an acyl-group to the sn-1 position of sn-glycerol 3-phosphate to form 1-acyl-sn-glycerol 3-phosphate (lysophosphatidic acid or LPA). The next three steps are localized to the endoplasmic reticulum membrane. The enzyme 1-acyl-sn-glycerol-3-phosphate acyltransferase converts LPA into phosphatidic acid (1,2-diacyl-sn-glycerol 3-phosphate) by esterifying an acyl-group to the sn-2 position of the glycerol backbone. Next, magnesium-dependent phosphatidate phosphatase catalyzes the conversion of phosphatidic acid into diacylglycerol. Last, the enzyme diacylglycerol O-acyltransferase synthesizes triacylglycerol from diacylglycerol and a fatty acyl-CoA.

## Proteins
Glycerol-3-phosphate dehydrogenase [NAD(+)], cytoplasmic (Gpd1, P13707)

## Metabolites
Coenzyme A; DG(18:0/14:1(9Z)/0:0); Dihydroxyacetone phosphate; Glycerol 3-phosphate; Hydrogen Ion; LysoPA(18:0/0:0); Meadoyl-CoA; Myristoleoyl-CoA; NAD; NADH; PA(18:0/14:1(9Z)); Phosphate; Stearoyl-CoA; TG(18:0/14:1(9Z)/20:3(5Z,8Z,11Z)); Water

## Reactions among these elements
1. Dihydroxyacetone phosphate + NADH => Glycerol 3-phosphate + NAD; catalysed by Glycerol-3-phosphate dehydrogenase [NAD(+)], cytoplasmic (Gpd1)
2. Stearoyl-CoA + Glycerol 3-phosphate => Coenzyme A + LysoPA(18:0/0:0); catalysed by Glycerol-3-phosphate acyltransferase (Gpam), glycerol-3-phosphate acyltransferase
3. LysoPA(18:0/0:0) + Myristoleoyl-CoA => Coenzyme A + PA(18:0/14:1(9Z)); catalysed by 1-Acyl-sn-glycerol-3-phosphate acyltransferase
4. PA(18:0/14:1(9Z)) + Water => DG(18:0/14:1(9Z)/0:0) + Phosphate; catalysed by Phosphatidate phosphatase
5. DG(18:0/14:1(9Z)/0:0) + Meadoyl-CoA => TG(18:0/14:1(9Z)/20:3(5Z,8Z,11Z)) + Coenzyme A; catalysed by Diacylglycerol O-acyltransferase